One subsystem of Path2Models BMID000000140359, a genome-scale metabolic model of Clostridium botulinum (strain Hall / ATCC 3502 / NCTC 13319 / Type A): 9 reactions and 12 genes.
The model assigns no subsystems; reactions are grouped by the KEGG pathway of their KEGG reaction, so a group may be only a fragment of its pathway. Arrows are two-way because the pipeline did not curate directions.

1. Butanoyl-CoA:oxygen 2-oxidoreductase, EC 1.3.3.6, 1.3.8.1, 1.3.8.7, 1.3.99.-, 1.3.99.2, 1.3.99.3
   H(+) + crotonoyl-CoA(4-) + FADH2 ⇌ H(+) + butanoyl-CoA + FAD  (intracellular)
   Genes: CLC_3109

2. butanoyl-CoA:acetyl-CoA C-butanoyltransferase, EC 2.3.1.155, 2.3.1.16, 2.3.1.9
   CoA + 3-oxohexanoyl-CoA ⇌ acetyl-CoA(4-) + butanoyl-CoA  (intracellular)
   Genes: CLC_3110

3. Acetyl-CoA:acetyl-CoA C-acetyltransferase, EC 2.3.1.16, 2.3.1.9
   CoA + acetoacetyl-CoA(4-) ⇌ 2 acetyl-CoA(4-)  (intracellular)
   Genes: CLC_3110

4. Hexanoyl-CoA:(acceptor) 2,3-oxidoreductase, EC 1.3.3.6, 1.3.8.1, 1.3.8.7, 1.3.8.8, 1.3.99.-, 1.3.99.13, 1.3.99.2, 1.3.99.3
   H(+) + FADH2 + trans-hex-2-enoyl-CoA ⇌ H(+) + hexanoyl-CoA + FAD  (intracellular)
   Genes: CLC_3109

5. (S)-3-Hydroxybutanoyl-CoA hydro-lyase, EC 4.2.1.-, 4.2.1.116, 4.2.1.17, 4.2.1.55
   H2O + crotonoyl-CoA(4-) ⇌ (S)-3-hydroxybutanoyl-CoA(4-)  (intracellular)
   Genes: CLC_3112

6. (S)-3-Hydroxybutanoyl-CoA:NAD+ oxidoreductase, EC 1.1.1.157, 1.1.1.211, 1.1.1.35
   H(+) + NADH(2-) + acetoacetyl-CoA(4-) ⇌ (S)-3-hydroxybutanoyl-CoA(4-) + NAD(+)  (intracellular)
   Genes: CLC_3111

7. primary_alcohol:NAD+ oxidoreductase, EC 1.1.1.1, 1.1.1.71
   H(+) + NADH(2-) + aldehyde ⇌ NAD(+) + a primary alcohol  (intracellular)
   Genes: CLC_0403 or MetaCyc_GIWX_378_MONOMER or MetaCyc_GIWX_1444_MONOMER or MetaCyc_GIWX_2036_MONOMER

8. Aldehyde:NAD+ oxidoreductase, EC 1.2.1.3, 1.2.1.5
   H2O + aldehyde + NAD(+) ⇌ 2 H(+) + NADH(2-) + fatty acid anion  (intracellular)
   Genes: CLC_1151 or MetaCyc_GIWX_1121_MONOMER or MetaCyc_GIWX_2029_MONOMER

9. Palmitate:CoA ligase (AMP-forming), EC 6.2.1.12, 6.2.1.3
   diphosphate(3-) + AMP + palmitoyl-CoA ⇌ palmitate + CoA + ATP  (intracellular)
   Genes: MetaCyc_GIWX_2419_MONOMER

Genes: CLC_3109, CLC_3110, CLC_0403, MetaCyc_GIWX_378_MONOMER, MetaCyc_GIWX_1444_MONOMER, MetaCyc_GIWX_2036_MONOMER, CLC_1151, MetaCyc_GIWX_1121_MONOMER, MetaCyc_GIWX_2029_MONOMER, CLC_3112, CLC_3111, MetaCyc_GIWX_2419_MONOMER

Subsystem: Fatty acid degradation